AGORA2 Helicobacter pylori Cuz20: Pentose and glucuronate interconversions
Organism: Helicobacter pylori Cuz20
5 reactions and 6 genes.
Reactions are grouped by the subsystem they have in other AGORA2 strains.

1. L-arabinose isomerase (ARAI), EC 5.3.1.4
   L-arabinose <-> L-Ribulose  (cytoplasm)
   Genes: HPCU_RS00205

2. 2-dehydro-3-deoxygluconokinase (DDGLK), EC 2.7.1.178, 2.7.1.45
   2-Dehydro-3-deoxy-D-gluconate + ATP -> 2-Dehydro-3-deoxy-D-gluconate 6-phosphate + ADP + H+  (cytoplasm)
   Genes: HPCU_RS04350

3. D ribose aldose ketose isomerase (DRIBI)
   D-ribose <-> D-ribulose  (cytoplasm)
   Genes: HPCU_RS06405

4. D-Galactono-1,4-lactone hydroxyacylhydrolase (GLHAH)
   gamma-D-Galactonolactone + H2O <-> D-Galactonate + H+  (cytoplasm)
   Genes: WP_000173930.1

5. xylose isomerase (XYLI1), EC 5.3.1.5
   aldehydo-D-xylose <-> D-xylulose  (cytoplasm)
   Genes: WP_000957578.1 or HPCU_RS05795